B_fragilis_NCTC9343 (cumbof/muODE): fluoroacetate and fluorothreonine biosynthesis
Organism: an organism or community that the file does not name
11 reactions and 2 genes.

1. Adenosine:phosphate alpha-D-ribosyltransferase, EC 2.4.2.1
   Phosphate + Adenosine ⇌ Adenine + Ribose 1-phosphate  (cytosol)
   Genes: NC_003228_3_3210 or NC_003228_3_984

2. Deoxyadenosine:orthophosphate ribosyltransferase, EC 2.4.2.1
   Phosphate + Deoxyadenosine ⇌ Adenine + deoxyribose-1-phosphate  (cytosol)
   Genes: NC_003228_3_3210 or NC_003228_3_984

3. Deoxyguanosine:orthophosphate ribosyltransferase, EC 2.4.2.1
   Phosphate + Deoxyguanosine ⇌ Guanine + deoxyribose-1-phosphate  (cytosol)
   Genes: NC_003228_3_3210 or NC_003228_3_984

4. guanosine:phosphate alpha-D-ribosyltransferase, EC 2.4.2.1
   Phosphate + Guanosine ⇌ Ribose 1-phosphate + Guanine  (cytosol)
   Genes: NC_003228_3_3210 or NC_003228_3_984

5. inosine:phosphate alpha-D-ribosyltransferase, EC 2.4.2.1
   Phosphate + Inosine ⇌ Ribose 1-phosphate + HYXN  (cytosol)
   Genes: NC_003228_3_3210 or NC_003228_3_984

6. Deoxyinosine:orthophosphate ribosyltransferase, EC 2.4.2.1
   Phosphate + Deoxyinosine ⇌ HYXN + deoxyribose-1-phosphate  (cytosol)
   Genes: NC_003228_3_3210 or NC_003228_3_984

7. deoxyuridine:orthophosphate 2-deoxy-D-ribosyltransferase, EC 2.4.2.1
   Phosphate + Deoxyuridine ⇌ Uracil + deoxyribose-1-phosphate  (cytosol)
   Genes: NC_003228_3_3210 or NC_003228_3_984

8. purine-nucleoside:phosphate ribosyltransferase, EC 2.4.2.1
   Phosphate + Nebularine ⇌ Ribose 1-phosphate + Purine  (cytosol)
   Genes: NC_003228_3_3210 or NC_003228_3_984

9. N-Ribosylnicotinamide:orthophosphate ribosyltransferase, EC 2.4.2.1
   Phosphate + N-Ribosylnicotinamide → H+ + Ribose 1-phosphate + Nicotinamide  (cytosol)
   Genes: NC_003228_3_3210 or NC_003228_3_984

10. Nicotinate D-ribonucleoside:orthophosphate ribosyltransferase, EC 2.4.2.1
   Phosphate + Nicotinate D-ribonucleoside → H+ + Ribose 1-phosphate + Niacin  (cytosol)
   Genes: NC_003228_3_3210 or NC_003228_3_984

11. Xanthosine:orthophosphate ribosyltransferase, EC 2.4.2.1
   Phosphate + Xanthosine → Ribose 1-phosphate + XAN  (cytosol)
   Genes: NC_003228_3_3210 or NC_003228_3_984

Genes: NC_003228_3_3210, NC_003228_3_984